Lactobacillus kunkeei strain MP2 (Tjmoutinho/Lactobacillus): Pentose and glucuronate interconversions
Organism: Apilactobacillus kunkeei
4 reactions and 5 genes.
The model file names no subsystems; reactions are grouped by the subsystem or pathway that their identifiers have in BiGG, VMH, KEGG or MetaCyc, so a group may be only a fragment of its pathway.

reaction | equation | compartment | EC | gene rule | PMID
rxn01044_c: D-xylose aldose-ketose-isomerase | Xylose <=> D-Lyxulose | cytosol | 5.3.1.5 | 148814_._5_._peg_._217 | -
rxn00213_c: UTP:alpha-D-glucose-1-phosphate uridylyltransferase | UTP + Glucose-1-phosphate <=> PPi + UDP-glucose | cytosol | 2.7.7.9 | 148814_._5_._peg_._920 | -
rxn01291_c: L-Arabitol:NADP+ 1-oxidoreductase | NADP + L-Lyxitol <=> NADPH + H+ + L-Arabinose | cytosol | 1.1.1.21 | 148814_._5_._peg_._1199 or 148814_._5_._peg_._315 | -
rxn01308_c: L-xylulose 1-phosphate glycolaldehyde-lyase (glycerone-phosphate-forming) | L-Xylulose 1-phosphate <=> Glycerone-phosphate + Glycolaldehyde | cytosol | 4.1.2.19 | 148814_._5_._peg_._307 | -